Parageobacillus thermoglucosidasius NCIMB 11955 genome-scale model (biosustain/p-thermo): genome-scale metabolic model of Parageobacillus thermoglucosidasius
File p-thermo.yml in the GitHub repository biosustain/p-thermo.

The model has 1175 reactions, 890 metabolites and 916 genes. Metabolites by compartment: cytosol 806, extracellular space 84.
The model file names no subsystems; reactions are grouped by the subsystem or pathway that their identifiers have in BiGG, VMH, KEGG or MetaCyc, so a group may be only a fragment of its pathway.

Subsystems (reactions, genes):
- Reactions with no subsystem: 176, 51
- Cofactor and Prosthetic Group Biosynthesis: 88, 103
- Exchange and demand reactions: 84, 0
- Transport: 82, 82
- Nucleotide Salvage Pathway: 60, 46
- Cell Envelope Biosynthesis: 53, 43
- Alternate Carbon Metabolism: 45, 71
- Arginine and proline metabolism: 28, 44
- Membrane Lipid Metabolism: 26, 17
- Glycolysis / Gluconeogenesis: 23, 62
- Purine and Pyrimidine Biosynthesis: 21, 21
- Transport, extracellular: 21, 21
- Methionine Metabolism: 20, 24
- Porphyrin and chlorophyll metabolism: 18, 18
- Valine, leucine, and isoleucine metabolism: 18, 21
- Tyrosine, Tryptophan, and Phenylalanine Metabolism: 18, 24
- Valine, leucine and isoleucine degradation: 15, 19
- Starch and sucrose metabolism: 13, 41
- Thiamine metabolism: 13, 12
- Pentose phosphate pathway: 12, 12
- Citric Acid Cycle: 11, 15
- Pyruvate metabolism: 10, 26
- Galactose metabolism: 10, 4
- Pyrimidine metabolism: 10, 13
- Propanoate metabolism: 10, 15
- Histidine metabolism: 10, 11
- Threonine and Lysine Metabolism: 9, 13
- Cysteine Metabolism: 9, 16
- Folate Metabolism: 9, 12
- Butanoate metabolism: 9, 24
- Terpenoid backbone biosynthesis: 9, 8
- Glycerophospholipid metabolism: 8, 8
- Fructose and mannose metabolism: 8, 10
- Amino sugar and nucleotide sugar metabolism: 7, 41
- Glycine, serine and threonine metabolism: 7, 9
- Purine metabolism: 7, 8
- Alanine and Aspartate Metabolism: 6, 7
- Nucleotides and nucleic acids: 6, 3
- Selenoamino acid metabolism: 6, 14
- Oxidative Phosphorylation: 5, 11
- Anaplerotic Reactions: 5, 6
- Glycine and Serine Metabolism: 5, 16
- Folate biosynthesis: 5, 2
- Phenylalanine metabolism: 5, 7
- One carbon pool by folate: 5, 4
- NAD Metabolism: 5, 5
- Selenocompound metabolism: 5, 10
- Glyoxylate Metabolism: 4, 4
- Amino acids and related molecules: 4, 4
- Citrate cycle (TCA cycle): 4, 3
- Nitrogen metabolism: 4, 6
- Valine, leucine and isoleucine biosynthesis: 4, 6
- Cysteine and methionine metabolism: 4, 4
- Methylglyoxal Metabolism: 4, 4
- Fatty acid oxidation: 4, 7
- Riboflavin metabolism: 3, 3
- Amino Acid Metabolism: 3, 4
- Glutathione metabolism: 3, 4
- TCA cycle: 3, 3
- Glyoxylate and dicarboxylate metabolism: 3, 12
- beta-Alanine metabolism: 3, 6
- Phenylalanine, tyrosine and tryptophan biosynthesis: 3, 4
- Aromatic Compounds Degradation, Toluene Pathway: 3, 8
- Glycerolipid metabolism: 3, 9
- Biotin metabolism: 3, 3
- Glutamate metabolism: 2, 4
- Nucleotide Metabolism: 2, 3
- Teichoic acid biosynthesis: 2, 3
- Alternate Carbon and Nitrogen source, Amines and Polyamines Metabolism: 2, 6
- Nucleotides: 2, 4
- Benzoate degradation: 2, 3
- Toluene degradation: 2, 1
- Other Amino Acid Metabolism: 2, 10
- Vitamins and Cofactor Biosynthesis: 2, 1
- adenosylcobalamin biosynthesis II (aerobic): 2, 3
- Fatty acid biosynthesis: 2, 2
- Transport of unknown mechanism: 2, 2
- Aminobenzoate degradation: 2, 2
- ROS Detoxification: 1, 3
- Glycolysis / Gluconeogenesis;Alanine and aspartate metabolism: 1, 9
- Pyruvate metabolism;Glyoxylate metabolism: 1, 1
- Biomass and maintenance functions: 1, 15
- UREA CYCLE: 1, 3
- Cofactor biosynthesis: Riboflavin biosynthesis: 1, 2
- Fatty Acid Degradation: 1, 2
- Glutamate metabolism;Nitrogen metabolism;Arginine and proline metabolism: 1, 2
- Nicotinate and nicotinamide metabolism: 1, 1
- Pyruvate Met: 1, 1
- Aminosugar metabolism: 1, 1
- Methane metabolism: 1, 1
- Urea cycle/amino group metabolism: 1, 1
- Inositol Metabolism: 1, 2
- Alanine, aspartate and glutamate metabolism: 1, 1
- Central Metabolism: 1, 1
- Pyrimidine catabolism: 1, 4
- Nucleotide sugar metabolism: 1, 1
- Stickland Reaction: 1, 2
- Fatty Acid Metabolism: 1, 5
- Pantothenate and CoA biosynthesis: 1, 1
- succinoglycan biosynthesis: 1, 1
- Pentose and glucuronate interconversions: 1, 1
- Urea cycle and metabolism of amino groups: 1, 7
- Biosynthesis of steroids: 1, 2
- Cholesterol metabolism: 1, 2
- Sulfite metabolism: 1, 1
- CoA Biosynthesis: 1, 1
- Methionine and cysteine metabolism: 1, 1
- Lipids: 1, 3
- Fatty acid elongation: 1, 3
- Ubiquinone and other terpenoid-quinone biosynthesis: 1, 1
- Cofactor biosynthesis: Vitamin B12: 1, 1
- Cofactor and Prosthetic Group Biosynthesis, Porphyrin and Chlorophyll Metabolism: 1, 1
- Carbohydrate Metabolism: 1, 1
- rubber biosynthesis: 1, 2
- unsaturated, even numbered fatty acid beta-oxidation: 1, 4
- Peptidoglycan biosynthesis: 1, 2
- Butirosin and neomycin biosynthesis: 1, 5
- chlorate reduction: 1, 1
- Vitamin B12 metabolism: 1, 1
- acetoin degradation: 1, 1
- L-idonate degradation: 1, 1
- Energy Metabolism: 1, 1
- Carbohydrates and related molecules: 1, 1
- Lipopolysaccharide Biosynthesis / Recycling: 1, 1
- SOB reactions: 1, 1
- Inorganic Ion Transport and Metabolism: 1, 1
- Transport, Inner Membrane: 1, 1
- salicin biosynthesis: 1, 1
- NO3 transport: 1, 1
- Intracellular demand: 1, 1

Biomass reaction biomass: 0.000357143 10-Formyltetrahydrofolate + 0.000249107 Acetyl-CoA + 0.000199107 Cobamide coenzyme + 0.514187 L-Alanine + 0.000199107 S-Adenosyl-L-methionine + 0.119274 AMP + 0.18308 L-Arginine + 0.221942 L-Asparagine + 0.221942 L-Aspartate + 152.31 ATP + 6.23441e-05 Bacillithiol + 1.55893e-07 Bacillithiol Disulfide + 1.78571e-06 Biotin + 0.0028125 Calcium + 0.000199107 Chorismate + 0.0295911 Cardiolipin + 0.0914576 CMP + 0.00015 CoA + 0.107866 L-Cysteine + 0.00774235 dAMP + 0.00593671 dCMP + 0.00593671 dGMP + 0.00774235 dTMP + 0.000199107 FAD + 0.0303599 Fe3+ + 0.000199107 FMN + 0.104792 D-Fructose + 0.00572411 GDP-mannose + 0.322004 L-Glutamine + 0.322004 L-Glutamate + 0.407705 Glycine + 0.0914576 GMP + 152.28 Water + 0.000199107 Heme + 0.0778214 L-Histidine + 0.272795 L-Isoleucine + 0.632321 Potassium + 0.347473 L-Leucine + 0.317152 L-Lysine + 0.0831875 L-Methionine + 0.0875 Magnesium + 0.0144643 NAD+ + 0.0267393 NADH + 0.00419643 NADP+ + 0.00267857 NADPH + 0.02895 Phosphatidylethanolamine + 0.0277116 Phosphatidylglycerol + 0.145116 L-Phenylalanine + 0.000199107 Heme + 0.00107143 Pyrophosphate + 0.166536 L-Proline + 0.00535714 Putrescine + 0.000199107 Pyridoxal phosphate + 0.000267857 Menaquinol + 0.000199107 Riboflavin + 0.181134 L-Serine + 0.000199107 Siroheme + 0.00107143 Spermidine + 0.0025 Spermine + 8.75375e-05 Succinyl-CoA + 0.000199107 Thiamine diphosphate + 0.268768 L-Threonine + 0.102625 L-Tryptophan + 0.103598 L-Tyrosine + 0.0407366 UDP-L-arabinose + 0.00957589 UDP-glucose + 0.189496 UDP-D-galactose + 0.182473 UDP-D-xylose + 0.119274 UMP + 0.376143 L-Valine => 1-(5'-Phosphoribosyl)-5-formamido-4-imidazolecarboxamide + 152.28 ADP + 0.00572411 GDP + 152.28 H+ + 152.268 Orthophosphate + 0.422282 UDP